A KEGG organism pathway
Organism: Glaesserella parasuis SH03 (Prokaryotes > Bacteria > other Gammaproteobacteria > Glaesserella)
Projected from a reference pathway through KEGG orthologs, so not all of it need apply to this organism.

[Reactions]
  NADPH + Glutathione disulfide => NADP+ + Glutathione. 2 Glutathione + NADP+ <=> Glutathione disulfide + NADPH + H+ (R00115, EC 1.8.1.7). Catalysed by glutathione reductase (NADPH): JL26_07150.
  Cys-Gly => Glycine + L-Cysteine. Cys-Gly + H2O <=> L-Cysteine + Glycine (R00899, EC 3.4.11.1, 3.4.11.2, 3.4.11.23, 3.4.13.-). Catalysed by leucyl aminopeptidase: JL26_08735; aminopeptidase N: pepN (JL26_06630); dipeptidase D: JL26_08395; PepB aminopeptidase: JL26_07120.
  RX + Glutathione => R-S-Glutathione. RX + Glutathione <=> Halide + R-S-Glutathione (R03522, EC 2.5.1.18). Catalysed by glutathione S-transferase: JL26_10355.
  R-S-Cysteinylglycine => S-Substituted L-cysteine + Glycine. R-S-Cysteinylglycine + H2O <=> S-Substituted L-cysteine + Glycine (R04951, EC 3.4.11.1, 3.4.11.2, 3.4.11.23, 3.4.13.-). Catalysed by leucyl aminopeptidase: JL26_08735; aminopeptidase N: pepN; dipeptidase D: JL26_08395; PepB aminopeptidase: JL26_07120.
  NADP+ => NADPH. Isocitrate + NADP+ <=> 2-Oxoglutarate + CO2 + NADPH + H+ (R00267, EC 1.1.1.42). Catalysed by isocitrate dehydrogenase: JL26_06240.
  NADP+ => NADPH. 6-Phospho-D-gluconate + NADP+ <=> D-Ribulose 5-phosphate + CO2 + NADPH + H+ (R01528, EC 1.1.1.44). Catalysed by 6-phosphogluconate dehydrogenase: JL26_02000.
  NADP+ => NADPH. beta-D-Glucose 6-phosphate + NADP+ <=> D-Glucono-1,5-lactone 6-phosphate + NADPH + H+ (R02736, EC 1.1.1.363, 1.1.1.49). Catalysed by glucose-6-phosphate 1-dehydrogenase: JL26_01975.

This pathway is Glutathione metabolism - Glaesserella parasuis SH03.
KEGG pathway hpas00480
Class: Metabolism > Metabolism of other amino acids
